One subsystem of AGORA2 Staphylococcus aureus subsp aureus 21259, a genome-scale metabolic model of Staphylococcus aureus subsp aureus 21259, version 2.01: 9 reactions and 8 genes.

reaction | equation | compartment | EC | gene rule | PMID
5aizc decarboxylase | 5-amino-1-(5-phospho-D-ribosyl)imidazole-4-carboxylate + H+ -> 5-amino-1-(5-phospho-D-ribosyl)imidazole + CO2 | cytosol | 4.1.1.21 | (SA21259_RS14080 and SA21259_RS14085) or SA21259_RS14080 or SA21259_RS14085 | -
adenosine hydrolase | Adenosine + H2O -> Adenine + D-ribose | cytosol | 3.2.2.8 | SA21259_RS06450 | -
Purine-Nucleoside Phosphorylase (Deoxyadenosine) | 2-deoxyadenosine + phosphate <-> 2-Deoxy-D-ribose 1-phosphate + Adenine | cytosol | 2.4.2.1 | SA21259_RS15785 or SA21259_RS14745 | -
Purine-Nucleoside Phosphorylase (Deoxyguanosine) | Deoxyguanosine + phosphate <-> 2-Deoxy-D-ribose 1-phosphate + Guanine | cytosol | 2.4.2.1, 2.4.2.4 | SA21259_RS14745 or SA21259_RS15785 | -
Purine-Nucleoside Phosphorylase (Deoxyinosine) | Deoxyinosine + phosphate <-> 2-Deoxy-D-ribose 1-phosphate + Hypoxanthine | cytosol | 2.4.2.1, 2.4.2.4 | SA21259_RS14745 or SA21259_RS15785 | -
Purine-Nucleoside Phosphorylase (Inosine) | Inosine + phosphate <-> Hypoxanthine + alpha-D-Ribose 1-phosphate | cytosol | 2.4.2.1, 2.4.2.15 | SA21259_RS14745 or SA21259_RS15785 | -
Purine-Nucleoside Phosphorylase (Guanosine) | Guanosine + phosphate <-> Guanine + alpha-D-Ribose 1-phosphate | cytosol | 2.4.2.1, 2.4.2.15 | SA21259_RS15785 or SA21259_RS14745 | -
5-Nucleotidase (IMP) | H2O + IMP -> Inosine + phosphate | cytosol | 3.1.3.5, 3.1.3.99 | SA21259_RS15020 | -
xanthine phosphoribosyltransferase | 5-Phospho-alpha-D-ribose 1-diphosphate + Xanthine -> Diphosphate + Xanthosine 5-phosphate | cytosol | 2.4.2.22, 2.4.2.8 | SA21259_RS10720 or SA21259_RS08595 | -

Genes: SA21259_RS14080, SA21259_RS14085, SA21259_RS06450, SA21259_RS15020, SA21259_RS15785, SA21259_RS14745, SA21259_RS10720, SA21259_RS08595

Subsystem: Purine catabolism